One subsystem of 1080 (emmaatlls/git_repository_emma), a genome-scale metabolic model of an organism or community that the file does not name: 29 reactions and 34 genes.
The model file names no subsystems; reactions are grouped by the subsystem or pathway that their identifiers have in BiGG, VMH, KEGG or MetaCyc, so a group may be only a fragment of its pathway.

reaction | equation | compartment | EC | gene rule | PMID
3-oxoacyl-[acyl-carrier-protein] reductase (n-C4:0) | Acetoacetyl-ACP + H+ + Nicotinamide adenine dinucleotide phosphate - reduced ⇌ (3R)-3-Hydroxyacyl-[acyl-carrier protein] + Nicotinamide adenine dinucleotide phosphate | cytosol | 1.1.1.100 | NOCFIE_00610 or NOCFIE_02563 or NOCFIE_02963 or NOCFIE_04036 | -
3-hydroxyacyl-[acyl-carrier-protein] dehydratase (n-C4:0) | (3R)-3-Hydroxyacyl-[acyl-carrier protein] → But-2-enoyl-[acyl-carrier protein] + H2O | cytosol | 4.2.1.58 | NOCFIE_00301 or NOCFIE_01440 or NOCFIE_01631 | -
Acyl-[acyl-carrier-protein] synthetase  (n-C18:1) | Acyl carrier protein + ATP + Octadecenoate (n-C18:1) → AMP + Cis-octadec-11-enoyl-[acyl-carrier protein] (n-C18:1) + Diphosphate | cytosol | - | NOCFIE_00609 | -
D-alanine-D-alanine ligase (reversible) | 2 D-Alanine + ATP ⇌ ADP + D-Alanyl-D-alanine + H+ + Phosphate | cytosol | 6.3.2.4 | NOCFIE_03740 | -
UDP-N-acetylmuramoyl-L-alanyl-D-glutamyl-meso-2,6-diaminopimeloyl-D-alanyl-D-alanine synthetase | D-Alanyl-D-alanine + ATP + UDP-N-acetylmuramoyl-L-alanyl-D-gamma-glutamyl-meso-2,6-diaminopimelate → ADP + H+ + Phosphate + UDP-N-acetylmuramoyl-L-alanyl-D-glutamyl-meso-2,6-diaminopimeloyl-D-alanyl-D-alanine | cytosol | 6.3.2.10 | NOCFIE_03731 | -
Phospho-N-acetylmuramoyl-pentapeptide-transferase (meso-2,6-diaminopimelate) | Undecaprenyl phosphate + UDP-N-acetylmuramoyl-L-alanyl-D-glutamyl-meso-2,6-diaminopimeloyl-D-alanyl-D-alanine → Undecaprenyl-diphospho-N-acetylmuramoyl-L-alanyl-D-glutamyl-meso-2,6-diaminopimeloyl-D-alanyl-D-alanine + UMP | cytosol | 2.7.8.13 | NOCFIE_03732 | -
UDP-N-acetylglucosamine-N-acetylmuramyl-(pentapeptide)pyrophosphoryl-undecaprenol N-acetylglucosamine transferase | UDP-N-acetyl-D-glucosamine + Undecaprenyl-diphospho-N-acetylmuramoyl-L-alanyl-D-glutamyl-meso-2,6-diaminopimeloyl-D-alanyl-D-alanine → H+ + Undecaprenyl-diphospho-N-acetylmuramoyl-(N-acetylglucosamine)-L-ala-D-glu-meso-2,6-diaminopimeloyl-D-ala-D-ala + UDP | cytosol | 2.4.1.227 | NOCFIE_03738 | -
Ethanolamine ammonia-lyase | Ethanolamine → Acetaldehyde + Ammonium | cytosol | 4.3.1.7 | - | -
Fatty-acid-CoA thioesterase (tetradecanoate) | H2O + Tetradecanoyl-CoA (n-C14:0CoA) → Coenzyme A + H+ + Tetradecanoate (n-C14:0) | cytosol | 3.1.2.2 | NOCFIE_03557 | -
Acyl-[acyl-carrier-protein] synthetase (n-C14:0) | Acyl carrier protein + ATP + Tetradecanoate (n-C14:0) → AMP + Myristoyl-ACP (n-C14:0ACP) + Diphosphate | cytosol | 6.2.1.20 | NOCFIE_00609 | -
Fatty-acid-CoA thioesterase (hexadecanoate) | H2O + Palmitoyl-CoA (n-C16:0CoA) → Coenzyme A + H+ + Hexadecanoate (n-C16:0) | cytosol | 3.1.2.2, 3.1.2.22 | NOCFIE_03557 | -
Acyl-[acyl-carrier-protein] synthetase  (n-C16:0) | Acyl carrier protein + ATP + Hexadecanoate (n-C16:0) → AMP + Palmitoyl-ACP (n-C16:0ACP) + Diphosphate | cytosol | 6.2.1.20 | NOCFIE_00609 | -
Fatty-acid-CoA thioesterase (hexadecenoate) | H2O + Hexadecenoyl-CoA (n-C16:1CoA) → Coenzyme A + H+ + Hexadecenoate (n-C16:1) | cytosol | - | NOCFIE_03557 | -
Fatty-acid-CoA ligase (octadecenoate transport via vectoral Co-A coupling) | ATP [cytosol] + Coenzyme A [cytosol] + H+ [periplasm] + Octadecenoate (n-C18:1) [periplasm] → AMP [cytosol] + H+ [cytosol] + Octadecenoyl-CoA (n-C18:1CoA) [cytosol] + Diphosphate [cytosol] | several | - | - | -
Glucosamine-1-phosphate N-acetyltransferase | Acetyl-CoA + D-Glucosamine 1-phosphate → N-Acetyl-D-glucosamine 1-phosphate + Coenzyme A + H+ | cytosol | 2.3.1.157, 2.3.1.4 | NOCFIE_04146 | -
UDP-N-acetylglucosamine diphosphorylase | N-Acetyl-D-glucosamine 1-phosphate + H+ + UTP → Diphosphate + UDP-N-acetyl-D-glucosamine | cytosol | 2.7.7.23 | NOCFIE_04146 | -
UDP-N-acetylglucosamine 1-carboxyvinyltransferase | Phosphoenolpyruvate + UDP-N-acetyl-D-glucosamine → Phosphate + UDP-N-acetyl-3-O-(1-carboxyvinyl)-D-glucosamine | cytosol | 2.5.1.7 | NOCFIE_01221 | -
UDP-N-acetylenolpyruvoylglucosamine reductase | H+ + Nicotinamide adenine dinucleotide phosphate - reduced + UDP-N-acetyl-3-O-(1-carboxyvinyl)-D-glucosamine → Nicotinamide adenine dinucleotide phosphate + UDP-N-acetylmuramate | cytosol | 1.3.1.98 | NOCFIE_02534 | -
UDP-N-acetylmuramoyl-L-alanine synthetase | L-Alanine + ATP + UDP-N-acetylmuramate → ADP + H+ + Phosphate + UDP-N-acetylmuramoyl-L-alanine | cytosol | 6.3.2.8 | NOCFIE_03739 | -
UDP-N-acetylmuramoyl-L-alanyl-D-glutamate synthetase | ATP + D-Glutamate + UDP-N-acetylmuramoyl-L-alanine → ADP + H+ + Phosphate + UDP-N-acetylmuramoyl-L-alanyl-D-glutamate | cytosol | 6.3.2.9 | NOCFIE_03452 | -
UDP-N-acetylmuramoyl-L-alanyl-D-glutamyl-meso-2,6-diaminopimelate synthetase | Meso-2,6-Diaminoheptanedioate + ATP + UDP-N-acetylmuramoyl-L-alanyl-D-glutamate → ADP + H+ + Phosphate + UDP-N-acetylmuramoyl-L-alanyl-D-gamma-glutamyl-meso-2,6-diaminopimelate | cytosol | 6.3.2.13 | NOCFIE_03730 | -
UTP-glucose-1-phosphate uridylyltransferase (irreversible) | D-Glucose 1-phosphate + H+ + UTP → Diphosphate + UDPglucose | cytosol | 2.7.7.64, 2.7.7.9 | NOCFIE_02285 or NOCFIE_03243 | -
Glutamine-fructose-6-phosphate transaminase | D-Fructose 6-phosphate + L-Glutamine → D-Glucosamine 6-phosphate + L-Glutamate | cytosol | 2.6.1.16 | NOCFIE_00513 or NOCFIE_03012 or NOCFIE_04147 | -
Phosphoglucosamine mutase | D-Glucosamine 1-phosphate ⇌ D-Glucosamine 6-phosphate | cytosol | 5.4.2.10 | NOCFIE_02531 | -
Glutamate racemase | D-Glutamate ⇌ L-Glutamate | cytosol | 5.1.1.3 | NOCFIE_01456 | -
Myo-inositol 1-phosphatase | H2O + 1D-myo-Inositol 1-phosphate → Myo-Inositol + Phosphate | cytosol | 3.1.3.25 | NOCFIE_01060 or NOCFIE_02379 or NOCFIE_02491 or NOCFIE_04611 | -
Undecaprenyl-diphosphatase | H2O + Undecaprenyl diphosphate → H+ + Phosphate + Undecaprenyl phosphate | cytosol | - | NOCFIE_01735 | -
GDP-mannose phyrophosphatase | GDP-D-mannose + H2O → GMP + 2 H+ + D-Mannose 1-phosphate | cytosol | 3.6.1.-, 3.6.1.21 | NOCFIE_02011 | -
Mannose-1-phosphate guanylyltransferase (GDP) | GDP + H+ + D-Mannose 1-phosphate → GDP-D-mannose + Phosphate | cytosol | 2.7.7.22 | NOCFIE_01811 or NOCFIE_02265 | -

Subsystem: Cell Envelope Biosynthesis